Biosynthesis of secondary metabolites - Vibrio chaetopteri (part 3 of 3)
KEGG pathway vck01110
Organism: Vibrio chaetopteri (Prokaryotes > Bacteria > other Gammaproteobacteria > Vibrio)
Projected from a reference pathway through KEGG orthologs, so not all of it need apply to this organism.

Further reactions
  Phosphatidate <=> 1-Acyl-sn-glycerol 3-phosphate. Phosphatidate + CoA <=> 1-Acyl-sn-glycerol 3-phosphate + Acyl-CoA (R02241, EC 2.3.1.51). Catalysed by 1-acyl-sn-glycerol-3-phosphate acyltransferase: PG915_14725.
  1,2-Diacyl-sn-glycerol <=> Phosphatidate. ATP + 1,2-Diacyl-sn-glycerol <=> ADP + Phosphatidate (R02240, EC 2.7.1.107). Catalysed by diacylglycerol kinase (ATP): PG915_05910.
  ADP <=> ATP. ATP + NDP <=> ADP + Nucleoside triphosphate (R00331, EC 2.7.4.6). Catalysed by nucleoside-diphosphate kinase: ndk (PG915_03830).
  L-Glutamate 5-semialdehyde <=> L-Glutamyl 5-phosphate. L-Glutamate 5-semialdehyde + Orthophosphate + NADP+ <=> L-Glutamyl 5-phosphate + NADPH + H+ (R03313, EC 1.2.1.41). Catalysed by glutamate-5-semialdehyde dehydrogenase: PG915_12450.
  N-Acetyl-L-glutamate 5-semialdehyde <=> N-Acetyl-L-glutamate 5-phosphate. N-Acetyl-L-glutamate 5-semialdehyde + Orthophosphate + NADP+ <=> N-Acetyl-L-glutamate 5-phosphate + NADPH + H+ (R03443, EC 1.2.1.38). Catalysed by N-acetyl-gamma-glutamyl-phosphate reductase: argC (PG915_02260).
  sn-Glycerol 3-phosphate <=> Glycerone phosphate. sn-Glycerol 3-phosphate + NAD+ <=> Glycerone phosphate + NADH + H+ (R00842, EC 1.1.1.94). Catalysed by glycerol-3-phosphate dehydrogenase (NAD(P)+): gpsA (PG915_15680).
  sn-Glycerol 3-phosphate <=> Glycerone phosphate. sn-Glycerol 3-phosphate + NADP+ <=> Glycerone phosphate + NADPH + H+ (R00844, EC 1.1.1.94). Catalysed by glycerol-3-phosphate dehydrogenase (NAD(P)+): gpsA.
  sn-Glycerol 3-phosphate <=> Glycerone phosphate. sn-Glycerol 3-phosphate + FAD <=> Glycerone phosphate + FADH2 (R00848, EC 1.1.5.3). Catalysed by glycerol-3-phosphate dehydrogenase: glpA (PG915_07400), glpD (PG915_10325); glycerol-3-phosphate dehydrogenase subunit B: glpB (PG915_07405); glycerol-3-phosphate dehydrogenase subunit C: glpC (PG915_07410).
  sn-Glycerol 3-phosphate <=> 1-Acyl-sn-glycerol 3-phosphate. sn-Glycerol 3-phosphate + Acyl-CoA <=> 1-Acyl-sn-glycerol 3-phosphate + CoA (R00851, EC 2.3.1.15). Catalysed by glycerol-3-phosphate O-acyltransferase: plsB (PG915_01435).
  sn-Glycerol 3-phosphate <=> 1-Acyl-sn-glycerol 3-phosphate. Acyl phosphate + sn-Glycerol 3-phosphate <=> 1-Acyl-sn-glycerol 3-phosphate + Orthophosphate (R12241, EC 2.3.1.275). Catalysed by acyl phosphate:glycerol-3-phosphate acyltransferase: plsY (PG915_14165).
  D-Ribulose 5-phosphate <=> D-Xylulose 5-phosphate (R01529, EC 5.1.3.1). Catalysed by ribulose-phosphate 3-epimerase: rpe (PG915_02355).
  2-Polyprenyl-6-methoxyphenol <=> 2-Polyprenyl-6-methoxy-1,4-benzoquinone. 2-Polyprenyl-6-methoxyphenol + Oxygen <=> 2-Polyprenyl-6-methoxy-1,4-benzoquinone + H2O (R08773, EC 1.14.13.-). Catalysed by 2-octaprenyl-6-methoxyphenol hydroxylase: ubiH.
  2-Polyprenyl-6-methoxy-1,4-benzoquinone <=> 2-Polyprenyl-3-methyl-6-methoxy-1,4-benzoquinone. 2-Polyprenyl-6-methoxy-1,4-benzoquinone + S-Adenosyl-L-methionine <=> 2-Polyprenyl-3-methyl-6-methoxy-1,4-benzoquinone + S-Adenosyl-L-homocysteine (R08774). Catalysed by demethylmenaquinone methyltransferase / 2-methoxy-6-polyprenyl-1,4-benzoquinol methylase: ubiE.
  2-Polyprenyl-3-methyl-6-methoxy-1,4-benzoquinone <=> 2-Polyprenyl-3-methyl-5-hydroxy-6-methoxy-1,4-benzoquinone. 2-Polyprenyl-3-methyl-6-methoxy-1,4-benzoquinone + Reduced acceptor + Oxygen <=> 2-Polyprenyl-3-methyl-5-hydroxy-6-methoxy-1,4-benzoquinone + Acceptor + H2O (R08775, EC 1.14.13.-). Catalysed by 3-demethoxyubiquinol 3-hydroxylase: PG915_04695.
  D-Fructose 6-phosphate <=> D-Fructose 1,6-bisphosphate. ATP + D-Fructose 6-phosphate <=> ADP + D-Fructose 1,6-bisphosphate (R00756, EC 2.7.1.11). Catalysed by 6-phosphofructokinase 1: pfkA (PG915_15750).
  D-Fructose 1,6-bisphosphate <=> Glycerone phosphate + D-Glyceraldehyde 3-phosphate (R01068, EC 4.1.2.13). Catalysed by fructose-bisphosphate aldolase, class II: fbaA (PG915_14510).
  D-Glyceraldehyde 3-phosphate <=> Glycerone phosphate (R01015, EC 5.3.1.1). Catalysed by triosephosphate isomerase (TIM): tpiA (PG915_15745).
  D-Glyceraldehyde 3-phosphate <=> 3-Phospho-D-glyceroyl phosphate. D-Glyceraldehyde 3-phosphate + Orthophosphate + NAD+ <=> 3-Phospho-D-glyceroyl phosphate + NADH + H+ (R01061, EC 1.2.1.12). Catalysed by glyceraldehyde 3-phosphate dehydrogenase (phosphorylating): gap (PG915_06060), PG915_07925.
  D-Glyceraldehyde 3-phosphate + D-Fructose 6-phosphate <=> D-Erythrose 4-phosphate + D-Xylulose 5-phosphate. D-Fructose 6-phosphate + D-Glyceraldehyde 3-phosphate <=> D-Erythrose 4-phosphate + D-Xylulose 5-phosphate (R01067, EC 2.2.1.1). Catalysed by transketolase: tkt (PG915_01620), tkt (PG915_14530), tkt (PG915_16455).
  D-Glyceraldehyde 3-phosphate + Sedoheptulose 7-phosphate <=> D-Xylulose 5-phosphate + D-Ribose 5-phosphate. Sedoheptulose 7-phosphate + D-Glyceraldehyde 3-phosphate <=> D-Ribose 5-phosphate + D-Xylulose 5-phosphate (R01641, EC 2.2.1.1). Catalysed by transketolase: tkt.
  D-Ribose 5-phosphate <=> 5-Phospho-alpha-D-ribose 1-diphosphate. ATP + D-Ribose 5-phosphate <=> AMP + 5-Phospho-alpha-D-ribose 1-diphosphate (R01049, EC 2.7.6.1). Catalysed by ribose-phosphate pyrophosphokinase: PG915_04810, PG915_06745.
  D-Ribose 5-phosphate <=> D-Ribulose 5-phosphate (R01056, EC 5.3.1.6). Catalysed by ribose 5-phosphate isomerase A: rpiA (PG915_14475).
  D-Glyceraldehyde 3-phosphate + Sedoheptulose 7-phosphate <=> D-Erythrose 4-phosphate + D-Fructose 6-phosphate. Sedoheptulose 7-phosphate + D-Glyceraldehyde 3-phosphate <=> D-Erythrose 4-phosphate + D-Fructose 6-phosphate (R08575, EC 2.2.1.2). Catalysed by transaldolase: tal (PG915_01625), tal (PG915_16450).
  D-Fructose 6-phosphate <=> D-Fructose 1,6-bisphosphate. D-Fructose 1,6-bisphosphate + H2O <=> D-Fructose 6-phosphate + Orthophosphate (R00762, EC 3.1.3.11). Catalysed by fructose-1,6-bisphosphatase II: glpX (PG915_15720); fructose-1,6-bisphosphatase I: fbp (PG915_15110).
  2-Oxoadipate <=> Glutaryl-CoA. 2-Oxoadipate + CoA + NAD+ <=> Glutaryl-CoA + CO2 + NADH + H+ (R01933, EC 1.2.1.-). Catalysed by dihydrolipoyl dehydrogenase: lpdA; 2-oxoglutarate dehydrogenase E2 component (dihydrolipoamide succinyltransferase): odhB.
  Indole <=> L-Tryptophan. L-Serine + Indole <=> L-Tryptophan + H2O (R00674, EC 4.2.1.20). Catalysed by tryptophan synthase alpha chain: trpA; tryptophan synthase beta chain: trpB.
  L-Arginine <=> L-Citrulline. L-Arginine + H2O <=> L-Citrulline + Ammonia (R00552, EC 3.5.3.6). Catalysed by arginine deiminase: arcA (PG915_05260), arcA (PG915_14700).
  L-Arginine <=> Agmatine. L-Arginine <=> Agmatine + CO2 (R00566, EC 4.1.1.19). Catalysed by arginine decarboxylase: speA (PG915_20735).
  Agmatine <=> Putrescine. Agmatine + H2O <=> Putrescine + Urea (R01157, EC 3.5.3.11). Catalysed by agmatinase: PG915_14315, PG915_19225, PG915_20475, speB (PG915_20730).
  Agmatine <=> N-Carbamoylputrescine. Agmatine + H2O <=> N-Carbamoylputrescine + Ammonia (R01416, EC 3.5.3.12). Catalysed by agmatine deiminase: aguA (PG915_18000), aguA (PG915_18600).
  Prephenate <=> 3-(4-Hydroxyphenyl)pyruvate. Prephenate + NAD+ <=> 3-(4-Hydroxyphenyl)pyruvate + CO2 + NADH + H+ (R01728, EC 1.3.1.12). Catalysed by chorismate mutase / prephenate dehydrogenase: tyrA.
  Isocitrate <=> Oxalosuccinate. Isocitrate + NADP+ <=> Oxalosuccinate + NADPH + H+ (R01899, EC 1.1.1.42). Catalysed by isocitrate dehydrogenase: PG915_11245.
  Oxalosuccinate <=> 2-Oxoglutarate. Oxalosuccinate <=> 2-Oxoglutarate + CO2 (R00268, EC 1.1.1.42). Catalysed by isocitrate dehydrogenase: PG915_11245.
  (S)-Malate <=> Fumarate. (S)-Malate <=> Fumarate + H2O (R01082, EC 4.2.1.2). Catalysed by fumarate hydratase, class I: PG915_07200.
  D-Glucose 1-phosphate <=> alpha-D-Glucose 6-phosphate (R00959, EC 5.4.2.2). Catalysed by phosphoglucomutase: pgm (PG915_13200).
  alpha-D-Glucose 6-phosphate <=> beta-D-Glucose 6-phosphate (R02739, EC 5.1.3.15, 5.3.1.9). Catalysed by glucose-6-phosphate 1-epimerase: PG915_06055; glucose-6-phosphate isomerase: pgi (PG915_02500); glucose-6-phosphate isomerase, archaeal: PG915_18200.
  beta-D-Glucose 6-phosphate <=> D-Glucono-1,5-lactone 6-phosphate. beta-D-Glucose 6-phosphate + NADP+ <=> D-Glucono-1,5-lactone 6-phosphate + NADPH + H+ (R02736, EC 1.1.1.363, 1.1.1.49). Catalysed by glucose-6-phosphate 1-dehydrogenase: zwf (PG915_10260).
  6-Phospho-D-gluconate <=> D-Ribulose 5-phosphate. 6-Phospho-D-gluconate + NADP+ <=> D-Ribulose 5-phosphate + CO2 + NADPH + H+ (R01528, EC 1.1.1.44). Catalysed by 6-phosphogluconate dehydrogenase: gnd (PG915_10255).
  6-Phospho-D-gluconate <=> D-Ribulose 5-phosphate. 6-Phospho-D-gluconate + NAD+ <=> D-Ribulose 5-phosphate + CO2 + NADH + H+ (R10221, EC 1.1.1.343). Catalysed by 6-phosphogluconate dehydrogenase: gnd.
  beta-D-Glucose 6-phosphate <=> D-Glucono-1,5-lactone 6-phosphate. beta-D-Glucose 6-phosphate + NAD+ <=> D-Glucono-1,5-lactone 6-phosphate + NADH + H+ (R10907, EC 1.1.1.363). Catalysed by glucose-6-phosphate 1-dehydrogenase: zwf.
  alpha-D-Glucose 6-phosphate <=> beta-D-Fructose 6-phosphate (R02740, EC 5.3.1.9). Catalysed by glucose-6-phosphate isomerase: pgi; glucose-6-phosphate isomerase, archaeal: PG915_18200.
  alpha-D-Glucose 6-phosphate <=> D-Fructose 6-phosphate (R13199, EC 5.3.1.9). Catalysed by glucose-6-phosphate isomerase: pgi; glucose-6-phosphate isomerase, archaeal: PG915_18200.
  D-Glucose 1-phosphate <=> D-Glucose 6-phosphate (R08639, EC 5.4.2.2). Catalysed by phosphoglucomutase: pgm.
  D-Gluconic acid <=> 6-Phospho-D-gluconate. ATP + D-Gluconic acid <=> ADP + 6-Phospho-D-gluconate (R01737, EC 2.7.1.12). Catalysed by gluconokinase: PG915_04580.
  D-Glucose 6-phosphate <=> D-Fructose 6-phosphate (R00771, EC 5.3.1.9). Catalysed by glucose-6-phosphate isomerase: pgi; glucose-6-phosphate isomerase, archaeal: PG915_18200.
  1D-myo-Inositol 3-phosphate <=> myo-Inositol. 1D-myo-Inositol 3-phosphate + H2O <=> myo-Inositol + Orthophosphate (R01187, EC 3.1.3.25). Catalysed by myo-inositol-1(or 4)-monophosphatase: suhB (PG915_03775).
  Starch <=> D-Glucose 1-phosphate. Starch + Orthophosphate <=> Amylose + D-Glucose 1-phosphate (R02111, EC 2.4.1.1). Catalysed by glycogen phosphorylase: PG915_19060; 4-alpha-glucanotransferase: malQ (PG915_19055); pullulanase: pulA (PG915_22295).
  Starch <=> Maltose + Dextrin. Starch <=> Dextrin + Maltose (R02112, EC 3.2.1.1). Catalysed by alpha-amylase: PG915_00695, PG915_20970, PG915_23860.
  Maltodextrin <=> Maltose. Maltodextrin + H2O <=> Maltose (R11262, EC 3.2.1.1). Catalysed by alpha-amylase: PG915_00695, PG915_20970, PG915_23860.
  L-Homoserine <=> O-Succinyl-L-homoserine. Succinyl-CoA + L-Homoserine <=> CoA + O-Succinyl-L-homoserine (R01777, EC 2.3.1.46). Catalysed by homoserine O-succinyltransferase/O-acetyltransferase: metA (PG915_10130).
  O-Succinyl-L-homoserine <=> Succinate + L-Cystathionine. O-Succinyl-L-homoserine + L-Cysteine <=> L-Cystathionine + Succinate (R03260, EC 2.5.1.48). Catalysed by cystathionine gamma-synthase: PG915_02230.
  Succinate <=> Succinyl-CoA. ATP + Succinate + CoA <=> ADP + Orthophosphate + Succinyl-CoA (R00405, EC 6.2.1.5). Catalysed by succinyl-CoA synthetase alpha subunit: sucD (PG915_04405); succinyl-CoA synthetase beta subunit: sucC (PG915_04400).
  Succinate <=> Fumarate. Quinone + Succinate <=> Hydroquinone + Fumarate (R02164, EC 1.3.5.1). Catalysed by succinate dehydrogenase flavoprotein subunit: sdhA (PG915_04380); succinate dehydrogenase iron-sulfur subunit: PG915_04385; succinate dehydrogenase cytochrome b subunit: sdhC (PG915_04370); succinate dehydrogenase membrane anchor subunit: sdhD (PG915_04375); succinate dehydrogenase flavoprotein subunit: frdA (PG915_15610); succinate dehydrogenase iron-sulfur subunit: PG915_15615; succinate dehydrogenase subunit C: frdC (PG915_15620); succinate dehydrogenase subunit D: frdD (PG915_15625).
  L-Threonine <=> Glycine. L-Threonine <=> Glycine + Acetaldehyde (R00751, EC 4.1.2.48). Catalysed by threonine aldolase: ltaE (PG915_22235).
  L-Threonine <=> 2-Oxobutanoate. L-Threonine <=> 2-Oxobutanoate + Ammonia (R00996, EC 4.3.1.19). Catalysed by threonine dehydratase: ilvA.
  Fe-coproporphyrin III <=> Coproporphyrin III. Fe-coproporphyrin III + 2 H+ <=> Coproporphyrin III + Fe2+ (R11329, EC 4.99.1.9). Catalysed by protoporphyrin/coproporphyrin ferrochelatase: hemH.
  Aminofructose 6-phosphate <=> Iminoerythrose 4-phosphate. Aminofructose 6-phosphate + D-Ribose 5-phosphate <=> Iminoerythrose 4-phosphate + Sedoheptulose 7-phosphate (R06590, EC 2.2.1.1). Catalysed by transketolase: tkt.
  AMP <=> ADP. ATP + AMP <=> 2 ADP (R00127, EC 2.7.4.3). Catalysed by adenylate kinase: adk (PG915_12705).
  IMP <=> 1-(5'-Phosphoribosyl)-5-formamido-4-imidazolecarboxamide. IMP + H2O <=> 1-(5'-Phosphoribosyl)-5-formamido-4-imidazolecarboxamide (R01127, EC 3.5.4.10). Catalysed by phosphoribosylaminoimidazolecarboxamide formyltransferase / IMP cyclohydrolase: purH (PG915_15945).
  IMP <=> Xanthosine 5'-phosphate. IMP + NAD+ + H2O <=> Xanthosine 5'-phosphate + NADH + H+ (R01130, EC 1.1.1.205). Catalysed by IMP dehydrogenase: guaB (PG915_03890).
  Xanthosine 5'-phosphate <=> Xanthine. Xanthosine 5'-phosphate + Diphosphate <=> Xanthine + 5-Phospho-alpha-D-ribose 1-diphosphate (R02142, EC 2.4.2.22, 2.4.2.8). Catalysed by hypoxanthine phosphoribosyltransferase: hpt (PG915_02855), PG915_19090; xanthine phosphoribosyltransferase: gpt (PG915_12480).
  Xanthosine 5'-phosphate <=> Xanthosine. Xanthosine 5'-phosphate + H2O <=> Xanthosine + Orthophosphate (R02719, EC 3.1.3.5). Catalysed by 5'-nucleotidase: PG915_23365; 5'/3'-nucleotidase: surE (PG915_03070); 5'-nucleotidase / UDP-sugar diphosphatase: ushA (PG915_04855).
  Xanthosine <=> Xanthine. Xanthosine + Orthophosphate <=> Xanthine + alpha-D-Ribose 1-phosphate (R02297, EC 2.4.2.1). Catalysed by purine-nucleoside phosphorylase: deoD (PG915_13335), deoD (PG915_17685), deoD (PG915_20955); purine/pyrimidine-nucleoside phosphorylase: PG915_16775, PG915_24240.
  L-Asparagine <=> L-Aspartate. L-Asparagine + H2O <=> L-Aspartate + Ammonia (R00485, EC 3.5.1.1). Catalysed by L-asparaginase: ansA (PG915_05350); L-asparaginase / beta-aspartyl-peptidase: PG915_02460.
  Sulfate <=> Adenylyl sulfate. ATP + Sulfate <=> Diphosphate + Adenylyl sulfate (R00529, EC 2.7.7.4). Catalysed by sulfate adenylyltransferase subunit 1: cysN (PG915_01870), cysN (PG915_15200); sulfate adenylyltransferase subunit 2: cysD (PG915_01880), cysD (PG915_15205).
  L-Asparagine <=> L-Aspartate. ATP + L-Aspartate + L-Glutamine + H2O <=> AMP + Diphosphate + L-Asparagine + L-Glutamate (R00578, EC 6.3.5.4). Catalysed by asparagine synthase (glutamine-hydrolysing): asnB (PG915_13265), asnB (PG915_24020).
  N-Acetylornithine <=> L-Ornithine. N-Acetylornithine + H2O <=> Acetate + L-Ornithine (R00669, EC 3.5.1.16). Catalysed by acetylornithine deacetylase: argE (PG915_02255).
  Ethanol <=> Acetaldehyde. Ethanol + NAD+ <=> Acetaldehyde + NADH + H+ (R00754, EC 1.1.1.1). Catalysed by S-(hydroxymethyl)glutathione dehydrogenase / alcohol dehydrogenase: PG915_04175; acetaldehyde dehydrogenase / alcohol dehydrogenase: adhE (PG915_05470); alcohol dehydrogenase: yiaY (PG915_17215), PG915_18115, PG915_18510.
  5-Phosphoribosylamine <=> 5-Phospho-alpha-D-ribose 1-diphosphate. 5-Phosphoribosylamine + Diphosphate + L-Glutamate <=> L-Glutamine + 5-Phospho-alpha-D-ribose 1-diphosphate + H2O (R01072, EC 2.4.2.14). Catalysed by amidophosphoribosyltransferase: purF (PG915_05980).
  L-Leucine <=> 4-Methyl-2-oxopentanoate. L-Leucine + 2-Oxoglutarate <=> 4-Methyl-2-oxopentanoate + L-Glutamate (R01090, EC 2.6.1.42). Catalysed by branched-chain amino acid aminotransferase: PG915_00875.
  Butanoyl-CoA <=> Crotonoyl-CoA. Butanoyl-CoA + NAD+ <=> Crotonoyl-CoA + NADH + H+ (R01171, EC 1.3.1.44). Catalysed by enoyl-[acyl-carrier protein] reductase / trans-2-enoyl-CoA reductase (NAD+): fabV (PG915_07665), fabV (PG915_22960).
  alpha-D-Glucose <=> beta-D-Glucose (R01602, EC 5.1.3.3). Catalysed by aldose 1-epimerase: PG915_10010, galM (PG915_19975).
  Apo-[acyl-carrier protein] <=> Acyl-carrier protein. CoA + Apo-[acyl-carrier protein] <=> Adenosine 3',5'-bisphosphate + Acyl-carrier protein (R01625, EC 2.7.8.7). Catalysed by holo-[acyl-carrier protein] synthase: acpS (PG915_14360).
  (S)-3-Hydroxybutanoyl-CoA <=> Acetoacetyl-CoA. (S)-3-Hydroxybutanoyl-CoA + NAD+ <=> Acetoacetyl-CoA + NADH + H+ (R01975, EC 1.1.1.35). Catalysed by 3-hydroxyacyl-CoA dehydrogenase / enoyl-CoA hydratase / 3-hydroxybutyryl-CoA epimerase: fadJ (PG915_11835); 3-hydroxyacyl-CoA dehydrogenase / enoyl-CoA hydratase / 3-hydroxybutyryl-CoA epimerase / enoyl-CoA isomerase: fadB (PG915_00640).
  N-Acetylornithine <=> N-Acetyl-L-glutamate 5-semialdehyde. N-Acetylornithine + 2-Oxoglutarate <=> N-Acetyl-L-glutamate 5-semialdehyde + L-Glutamate (R02283, EC 2.6.1.11). Catalysed by acetylornithine/N-succinyldiaminopimelate aminotransferase: PG915_02380.
  Prunasin <=> Mandelonitrile. Prunasin + H2O <=> Mandelonitrile + D-Glucose (R02558, EC 3.2.1.21). Catalysed by beta-glucosidase: PG915_10700, PG915_21680; beta-glucosidase: PG915_10025.
  Prunasin <=> Amygdalin. Prunasin + D-Glucose <=> Amygdalin + H2O (R02985, EC 3.2.1.21). Catalysed by beta-glucosidase: PG915_10700, PG915_21680; beta-glucosidase: PG915_10025.
  (S)-3-Hydroxybutanoyl-CoA <=> Crotonoyl-CoA. (S)-3-Hydroxybutanoyl-CoA <=> Crotonoyl-CoA + H2O (R03026, EC 4.2.1.17). Catalysed by 3-hydroxyacyl-CoA dehydrogenase / enoyl-CoA hydratase / 3-hydroxybutyryl-CoA epimerase: fadJ; 3-hydroxyacyl-CoA dehydrogenase / enoyl-CoA hydratase / 3-hydroxybutyryl-CoA epimerase / enoyl-CoA isomerase: fadB.
  Links (S)-2-Methylbutanoyl-CoA and CoA. (S)-2-Methylbutanoyl-CoA + Enzyme N6-(dihydrolipoyl)lysine <=> CoA + [Dihydrolipoyllysine-residue (2-methylpropanoyl)transferase] S-(2-methylbutanoyl)dihydrolipoyllysine (R03174, EC 2.3.1.168). Catalysed by 2-oxoisovalerate dehydrogenase E2 component (dihydrolipoyl transacylase): PG915_22545.
  5-Phosphoribosylamine <=> 5'-Phosphoribosylglycinamide. ATP + 5-Phosphoribosylamine + Glycine <=> ADP + Orthophosphate + 5'-Phosphoribosylglycinamide (R04144, EC 6.3.4.13). Catalysed by phosphoribosylamine---glycine ligase: purD (PG915_15950).
  5'-Phosphoribosylglycinamide <=> 5'-Phosphoribosyl-N-formylglycinamide. 10-Formyltetrahydrofolate + 5'-Phosphoribosylglycinamide <=> Tetrahydrofolate + 5'-Phosphoribosyl-N-formylglycinamide (R04325, EC 2.1.2.2). Catalysed by phosphoribosylglycinamide formyltransferase 1: purN (PG915_12860).
  5'-Phosphoribosyl-N-formylglycinamide <=> 2-(Formamido)-N1-(5'-phosphoribosyl)acetamidine. ATP + 5'-Phosphoribosyl-N-formylglycinamide + L-Glutamine + H2O <=> ADP + Orthophosphate + 2-(Formamido)-N1-(5'-phosphoribosyl)acetamidine + L-Glutamate (R04463, EC 6.3.5.3). Catalysed by phosphoribosylformylglycinamidine synthase: purL (PG915_04200).
  2-(Formamido)-N1-(5'-phosphoribosyl)acetamidine <=> Aminoimidazole ribotide. ATP + 2-(Formamido)-N1-(5'-phosphoribosyl)acetamidine <=> ADP + Orthophosphate + Aminoimidazole ribotide (R04208, EC 6.3.3.1). Catalysed by phosphoribosylformylglycinamidine cyclo-ligase: purM (PG915_12855).
  Aminoimidazole ribotide <=> 5-Carboxyamino-1-(5-phospho-D-ribosyl)imidazole. ATP + Aminoimidazole ribotide + HCO3- <=> ADP + Orthophosphate + 5-Carboxyamino-1-(5-phospho-D-ribosyl)imidazole (R07404, EC 6.3.4.18). Catalysed by 5-(carboxyamino)imidazole ribonucleotide synthase: PG915_00995.
  5-Carboxyamino-1-(5-phospho-D-ribosyl)imidazole <=> 1-(5-Phospho-D-ribosyl)-5-amino-4-imidazolecarboxylate (R07405, EC 5.4.99.18). Catalysed by 5-(carboxyamino)imidazole ribonucleotide mutase: purE (PG915_01000).
  1-(5-Phospho-D-ribosyl)-5-amino-4-imidazolecarboxylate <=> 1-(5'-Phosphoribosyl)-5-amino-4-(N-succinocarboxamide)-imidazole. ATP + 1-(5-Phospho-D-ribosyl)-5-amino-4-imidazolecarboxylate + L-Aspartate <=> ADP + Orthophosphate + 1-(5'-Phosphoribosyl)-5-amino-4-(N-succinocarboxamide)-imidazole (R04591, EC 6.3.2.6). Catalysed by phosphoribosylaminoimidazole-succinocarboxamide synthase: PG915_07840.
  1-(5'-Phosphoribosyl)-5-amino-4-(N-succinocarboxamide)-imidazole <=> 1-(5'-Phosphoribosyl)-5-amino-4-imidazolecarboxamide. 1-(5'-Phosphoribosyl)-5-amino-4-(N-succinocarboxamide)-imidazole <=> Fumarate + 1-(5'-Phosphoribosyl)-5-amino-4-imidazolecarboxamide (R04559, EC 4.3.2.2). Catalysed by adenylosuccinate lyase: purB (PG915_11145).
  1-(5'-Phosphoribosyl)-5-amino-4-imidazolecarboxamide <=> 1-(5'-Phosphoribosyl)-5-formamido-4-imidazolecarboxamide. 10-Formyltetrahydrofolate + 1-(5'-Phosphoribosyl)-5-amino-4-imidazolecarboxamide <=> Tetrahydrofolate + 1-(5'-Phosphoribosyl)-5-formamido-4-imidazolecarboxamide (R04560, EC 2.1.2.3). Catalysed by phosphoribosylaminoimidazolecarboxamide formyltransferase / IMP cyclohydrolase: purH.
  5'-Phosphoribosylglycinamide <=> 5'-Phosphoribosyl-N-formylglycinamide. Formate + ATP + 5'-Phosphoribosylglycinamide <=> ADP + Orthophosphate + 5'-Phosphoribosyl-N-formylglycinamide (R06974, EC 6.3.1.21). Catalysed by phosphoribosylglycinamide formyltransferase 2: purT (PG915_09190).
  (2S,3S)-3-Hydroxy-2-methylbutanoyl-CoA <=> 2-Methylacetoacetyl-CoA. (2S,3S)-3-Hydroxy-2-methylbutanoyl-CoA + NAD+ <=> 2-Methylacetoacetyl-CoA + NADH + H+ (R04203, EC 1.1.1.35). Catalysed by 3-hydroxyacyl-CoA dehydrogenase / enoyl-CoA hydratase / 3-hydroxybutyryl-CoA epimerase: fadJ; 3-hydroxyacyl-CoA dehydrogenase / enoyl-CoA hydratase / 3-hydroxybutyryl-CoA epimerase / enoyl-CoA isomerase: fadB.
  (2S,3S)-3-Hydroxy-2-methylbutanoyl-CoA <=> 2-Methylbut-2-enoyl-CoA. (2S,3S)-3-Hydroxy-2-methylbutanoyl-CoA <=> 2-Methylbut-2-enoyl-CoA + H2O (R04204, EC 4.2.1.17). Catalysed by 3-hydroxyacyl-CoA dehydrogenase / enoyl-CoA hydratase / 3-hydroxybutyryl-CoA epimerase: fadJ; 3-hydroxyacyl-CoA dehydrogenase / enoyl-CoA hydratase / 3-hydroxybutyryl-CoA epimerase / enoyl-CoA isomerase: fadB.
  2-Octaprenyl-6-methoxy-1,4-benzoquinone <=> 2-Octaprenyl-3-methyl-6-methoxy-1,4-benzoquinone. 2-Octaprenyl-6-methoxy-1,4-benzoquinone + S-Adenosyl-L-methionine <=> 2-Octaprenyl-3-methyl-6-methoxy-1,4-benzoquinone + S-Adenosyl-L-homocysteine (R04990). Catalysed by demethylmenaquinone methyltransferase / 2-methoxy-6-polyprenyl-1,4-benzoquinol methylase: ubiE.
  2-Octaprenyl-3-methyl-5-hydroxy-6-methoxy-1,4-benzoquinone <=> Ubiquinone-8. 2-Octaprenyl-3-methyl-5-hydroxy-6-methoxy-1,4-benzoquinone + S-Adenosyl-L-methionine <=> Ubiquinone-8 + S-Adenosyl-L-homocysteine (R05614, EC 2.1.1.64). Catalysed by 2-polyprenyl-6-hydroxyphenyl methylase / 3-demethylubiquinone-9 3-methyltransferase: ubiG.
  Links Sinigrin and Sinigrin-6-phosphate. Sinigrin + Protein N(pi)-phospho-L-histidine <=> Sinigrin-6-phosphate + Protein histidine (R13791, EC 2.7.1.-). Catalysed by beta-glucoside PTS system EIICBA component: PG915_21415.
  UDP-glucose <=> D-Glucose 1-phosphate. UTP + D-Glucose 1-phosphate <=> Diphosphate + UDP-glucose (R00289, EC 2.7.7.9). Catalysed by UTP--glucose-1-phosphate uridylyltransferase: galU (PG915_01990), galU (PG915_14120).
  D-Fructose <=> D-Fructose 6-phosphate. ATP + D-Fructose <=> ADP + D-Fructose 6-phosphate (R00760, EC 2.7.1.4). Catalysed by fructokinase: PG915_16765, PG915_20355.
  Sucrose <=> D-Fructose. Sucrose + H2O <=> D-Fructose + D-Glucose (R00801, EC 3.2.1.20, 3.2.1.26). Catalysed by alpha-glucosidase: malZ (PG915_05175), PG915_05325; beta-fructofuranosidase: PG915_18630, PG915_20375.
  (S)-3-Methyl-2-oxopentanoic acid + Enzyme N6-(lipoyl)lysine <=> [Dihydrolipoyllysine-residue (2-methylpropanoyl)transferase] S-(2-methylbutanoyl)dihydrolipoyllysine + CO2 (R04225, EC 1.2.4.4). Catalysed by 2-oxoisovalerate dehydrogenase E1 component subunit alpha: pdhA (PG915_22555); 2-oxoisovalerate dehydrogenase E1 component subunit beta: PG915_22550.
  Enzyme N6-(dihydrolipoyl)lysine + NAD+ <=> Enzyme N6-(lipoyl)lysine + NADH + H+ (R07618, EC 1.8.1.4). Catalysed by dihydrolipoyl dehydrogenase: lpdA.
  Sinigrin-6-phosphate + H2O <=> Allyl isothiocyanate + Sulfate + D-Glucose 6-phosphate (R13792, EC 3.2.1.86). Catalysed by 6-phospho-beta-glucosidase: ascB (PG915_05415), PG915_16755, PG915_21380, PG915_21615.

Other genes on the map
  glpE (PG915_01410): (GenBank) thiosulfate sulfurtransferase GlpE [K02439; EC 2.8.1.1]
  plsX (PG915_11375): (GenBank) phosphate acyltransferase PlsX [K03621; EC 2.3.1.274]
  aguB (PG915_18005): (GenBank) N-carbamoylputrescine amidase [K12251; EC 3.5.1.53]
  aguB (PG915_18595): (GenBank) N-carbamoylputrescine amidase [K12251; EC 3.5.1.53]
  PG915_13435: SCP2 domain-containing protein [K24843]

Modules complete in this genome
  Valine/isoleucine biosynthesis, pyruvate => valine / 2-oxobutanoate => isoleucine (M00019)
  Cysteine biosynthesis, serine => cysteine (M00021)
  Shikimate pathway, phosphoenolpyruvate + erythrose-4P => chorismate (M00022)
  Tryptophan biosynthesis, chorismate => tryptophan (M00023)
  Phenylalanine biosynthesis, chorismate => phenylpyruvate => phenylalanine (M00024)
  Riboflavin biosynthesis, plants and bacteria, GTP => riboflavin/FMN/FAD (M00125)
  C10-C20 isoprenoid biosynthesis, bacteria (M00364)
  Histidine biosynthesis, PRPP => histidine (M00026)
  Glyoxylate cycle (M00012)
  Menaquinone biosynthesis, chorismate (+ polyprenyl-PP) => menaquinol (M00116)
  Ubiquinone biosynthesis, prokaryotes, chorismate (+ polyprenyl-PP) => ubiquinol (M00117)
  Threonine biosynthesis, aspartate => homoserine => threonine (M00018)
  Heme biosynthesis, plants and bacteria, glutamate => heme (M00121)
  C5 isoprenoid biosynthesis, non-mevalonate pathway (M00096)
  Leucine biosynthesis, 2-oxoisovalerate => 2-oxoisocaproate (M00432)
  dTDP-L-Rha biosynthesis, Glc-1P => dTDP-L-Rha (M00793)
  Ubiquinone biosynthesis, O2-independent, prokaryotes, chorismate (+ polyprenyl-PP) => ubiquinol (M00989)
